De Novo Triacylglycerol Biosynthesis TG(i-22:0/i-14:0/i-14:0) (SMP0042179, PW043083)

Organism: Homo sapiens
Category: Metabolite Pathway / Metabolic

Reactions
1. NADH + Dihydroxyacetone phosphate + Hydrogen Ion => NAD + Glycerol 3-phosphate; catalysed by Glycerol-3-phosphate dehydrogenase [NAD(+)], cytoplasmic (GPD1)
2. Isodocosanoyl-CoA + Glycerol 3-phosphate => Coenzyme A + LPA(i-22:0/0:0); catalysed by Glycerol-3-phosphate acyltransferase 1, mitochondrial (GPAM)
3. LPA(i-22:0/0:0) + Isotetradecanoyl-CoA => Coenzyme A + PA(i-22:0/i-14:0); catalysed by 1-acyl-sn-glycerol-3-phosphate acyltransferase alpha (AGPAT1)
4. Water + PA(i-22:0/i-14:0) => DG(i-22:0/i-14:0/0:0) + Phosphate; catalysed by Phosphatidate phosphatase LPIN1 (LPIN1)
5. DG(i-22:0/i-14:0/0:0) + Isotetradecanoyl-CoA => TG(i-22:0/i-14:0/i-14:0) + Coenzyme A; catalysed by Diacylglycerol O-acyltransferase 1 (DGAT1)

Linked pathways
Glycolysis via Dihydroxyacetone phosphate

Proteins
Glycerol-3-phosphate acyltransferase 1, mitochondrial (GPAM, Q9HCL2); Glycerol-3-phosphate dehydrogenase [NAD(+)], cytoplasmic (GPD1, P21695); 1-acyl-sn-glycerol-3-phosphate acyltransferase alpha (AGPAT1, Q99943); Diacylglycerol O-acyltransferase 1 (DGAT1, O75907); Phosphatidate phosphatase LPIN1 (LPIN1, Q14693)

Metabolites
Coenzyme A; DG(i-22:0/i-14:0/0:0); Dihydroxyacetone phosphate; Glycerol 3-phosphate; Hydrogen Ion; Isodocosanoyl-CoA; Isotetradecanoyl-CoA; LPA(i-22:0/0:0); NAD; NADH; PA(i-22:0/i-14:0); Phosphate; TG(i-22:0/i-14:0/i-14:0); Water

Summary
A triglyceride (TG, triacylglycerol, TAG, or triacylglyceride) is an ester derived from glycerol and three fatty acids. Triglycerides are the main constituents of body fat in humans and other animals, as well as vegetable fat. They are also present in the blood to enable the bidirectional transference of adipose fat and blood glucose from the liver, and are a major component of human skin oils. (Wikipedia) De novo biosynthesis of triglycerides is also known as the phosphatidic acid pathway, and it is mainly associated with the liver and adipose tissue. All membrane-localized enzymes are coloured dark green in the image. First, dihydroxyacetone phosphate (or glycerone phosphate) from glycolysis is used by the cytosolic enzyme glycerol-3-phosphate dehydrogenase [NAD(+)] to synthesize sn-glycerol 3-phosphate. Second, the mitochondrial outer membrane enzyme glycerol-3-phosphate acyltransferase esterifies an acyl-group to the sn-1 position of sn-glycerol 3-phosphate to form 1-acyl-sn-glycerol 3-phosphate (lysophosphatidic acid or LPA). The next three steps are localized to the endoplasmic reticulum membrane. The enzyme 1-acyl-sn-glycerol-3-phosphate acyltransferase converts LPA into phosphatidic acid (1,2-diacyl-sn-glycerol 3-phosphate) by esterifying an acyl-group to the sn-2 position of the glycerol backbone. Next, magnesium-dependent phosphatidate phosphatase catalyzes the conversion of phosphatidic acid into diacylglycerol. Last, the enzyme diacylglycerol O-acyltransferase synthesizes triacylglycerol from diacylglycerol and a fatty acyl-CoA.

References
PMID 18238778, PMID 21873652, PMID 16214399, PMID 8944226, PMID 24549054, PMID 7772607, PMID 14702039, PMID 17974005